One subsystem of AGORA2 Enterococcus faecalis Ned10, a genome-scale metabolic model of Enterococcus faecalis Ned10, version 2.01: 11 reactions and 9 genes.

1. NAD Kinase, EC 2.7.1.23
   ATP + Nicotinamide adenine dinucleotide -> ADP + proton + Nicotinamide adenine dinucleotide phosphate  (cytosol)
   Genes: UM7_RS15835

2. NAD kinase (dTTP), EC 2.7.1.23
   dTTP + Nicotinamide adenine dinucleotide -> dTDP + proton + Nicotinamide adenine dinucleotide phosphate  (cytosol)
   Genes: UM7_RS15835

3. NADH peroxidase
   Hydrogen peroxide + proton + Nicotinamide adenine dinucleotide - reduced -> 2 Water + Nicotinamide adenine dinucleotide  (cytosol)
   Genes: UM7_RS13075

4. Purine-Nucleoside Phosphorylase, EC 2.4.2.-, 2.4.2.1
   hydrogenphosphate + N-Ribosylnicotinamide <-> proton + Nicotinamide + alpha-D-Ribose 1-phosphate  (cytosol)
   Genes: (UM7_RS04700 or UM7_RS04705) or UM7_RS04700

5. nicotinamidase, EC 3.5.1.19
   Water + Nicotinamide -> Nicotinate + Ammonium  (cytosol)
   Genes: UM7_RS18790

6. NAPRTase, EC 2.4.2.11
   proton + Nicotinate + 5-Phospho-alpha-D-ribose 1-diphosphate -> Nicotinate D-ribonucleotide + Diphosphate  (cytosol)
   Genes: UM7_RS15625

7. Nicotinate-Nucleotide Adenylyltransferase, EC 2.7.7.1, 2.7.7.18
   ATP + proton + Nicotinate D-ribonucleotide -> Deamino-NAD+ + Diphosphate  (cytosol)
   Genes: 1158657.3.2575_4.peg

8. NAD synthase (nh3), EC 6.3.1.5, 6.3.5.1
   ATP + Deamino-NAD+ + Ammonium -> AMP + proton + Nicotinamide adenine dinucleotide + Diphosphate  (cytosol)
   Genes: 1158657.3.2281.peg

9. Nicotinate-nucleotide dimethylbenzimidazole phosphoribosyltransferase, EC 2.4.2.21
   5,6-Dimethylbenzimidazole + Nicotinate D-ribonucleotide -> N1-(5-Phospho-alpha-D-ribosyl)-5,6-dimethylbenzimidazole + proton + Nicotinate  (cytosol)

10. nucleotide phosphatase, EC 2.4.2.1
   proton + Nicotinate + alpha-D-Ribose 1-phosphate <-> Nicotinate D-ribonucleoside + hydrogenphosphate  (cytosol)
   Genes: UM7_RS04705 or UM7_RS04700

11. Nicotinate D-Ribonucleotide Phosphohydrolase, EC 3.1.3.-, 3.1.3.5
   Water + Nicotinate D-ribonucleotide -> Nicotinate D-ribonucleoside + hydrogenphosphate  (cytosol)
   Genes: UM7_RS04240

Subsystem: NAD metabolism